One subsystem of ftinit_iMiceBrain_prerefined (BaloniLab/iMiceBrain), a genome-scale metabolic model of Mus musculus: 38 reactions and 87 genes.

1. 5-diphosphoinositol-1,2,3,4,6-pentakisphosphate diphosphohydrolase, nuclear, EC 3.6.1.52
   H2O + 5-Diphosphoinositol Pentakisphosphate -> H+ + Myo-Inositol Hexakisphosphate + Orthophosphate  (nucleus)
   Genes: Ip6k2 or Ip6k1 or Ip6k3

2. HMR 8395
   Phosphatidylethanolamine + Phosphoethanolaminyl-Trimannosyl-Glucosaminyl-Acylphosphatidylinositol (H6) -> (Phosphoethanolaminyl-Mannosyl),(Phosphoethanolaminyl)-Dimannosyl-Glucosaminyl-Acylphosphatidylinositol (H7) + 1,2-Diacylglycerol-Ld-Pe-Pool  (endoplasmic_reticulum)
   Genes: Pigf or Pigg

3. HMR 8399
   Phosphatidylethanolamine + (Phosphoethanolaminyl-Mannosyl),(Phosphoethanolaminyl)-Dimannosyl-Glucosaminyl-Acylphosphatidylinositol (H7) -> Gpi Heparan Sulfate + 1,2-Diacylglycerol-Ld-Pe-Pool  (endoplasmic_reticulum)
   Genes: Pign

4. HMR 8397
   Phosphatidylethanolamine + Phosphoethanolaminyl-Trimannosyl-Glucosaminyl-Acylphosphatidylinositol (H6) -> (Phosphoethanolaminyl-Dimannosyl),(Phosphoethanolaminyl)-Mannosyl-Glucosaminyl-Acylphosphatidylinositol (H7) + 1,2-Diacylglycerol-Ld-Pe-Pool  (endoplasmic_reticulum)
   Genes: Pign

5. Myo-Inositol:oxygen oxidoreductase, EC 1.13.99.1
   Oxygen + Myo-Inositol -> H2O + H+ + D-Glucuronate  (cytoplasm)
   Genes: Miox

6. D-myo-Inositol 1,3,4,5-tetrakisphosphate 5-phosphohydrolase
   H2O + 1D-Myo-Inositol 1,3,4,5-Tetrakisphosphate -> Orthophosphate + 1D-Myo-Inositol 1,3,4-Trisphosphate  (cytoplasm)
   Genes: Inpp5d or Synj1 or Inppl1 or Inpp5j or Inpp5b or Inpp5e or Inpp5a

7. D-myo-Inositol 1,3,4-trisphosphate 1-phosphohydrolase, EC 3.1.3.57
   H2O + 1D-Myo-Inositol 1,3,4-Trisphosphate -> Orthophosphate + 1D-Myo-Inositol 3,4-Bisphosphate  (cytoplasm)
   Genes: Inpp1

8. D-myo-Inositol-3,4-bisphosphate 4-phosphohydrolase, EC 3.1.3.66
   H2O + 1D-Myo-Inositol 3,4-Bisphosphate -> Orthophosphate + 1D-Myo-Inositol 3-Phosphate  (cytoplasm)
   Genes: Inpp4a or Inpp4b

9. 1D-myo-Inositol 3-phosphate phosphohydrolase, EC 3.1.3.25
   H2O + 1D-Myo-Inositol 3-Phosphate -> Orthophosphate + Myo-Inositol  (cytoplasm)
   Genes: Impa1 or Impa2

10. Inositol-1,4,5-trisphosphate 3-kinase
   ATP + 1D-Myo-Inositol 1,4,5-Trisphosphate -> ADP + H+ + 1D-Myo-Inositol 1,3,4,5-Tetrakisphosphate  (cytoplasm)
   Genes: Itpka or Itpkc or Itpkb

11. D-myo-Inositol-1,4,5-trisphosphate 5-phosphohydrolase
   H2O + 1D-Myo-Inositol 1,4,5-Trisphosphate -> Orthophosphate + (1R,2R,3R,4R,5R,6S)-2,3,5,6-Tetrahydroxy-4-(Phosphonatooxy)Cyclohexyl Phosphate  (cytoplasm)
   Genes: Inpp5d or Synj1 or Inppl1 or Inpp5j or Inpp5b or Inpp5e or Inpp5a

12. D-myo-Inositol-1,4-bisphosphate 1-phosphohydrolase, EC 3.1.3.57
   H2O + (1R,2R,3R,4R,5R,6S)-2,3,5,6-Tetrahydroxy-4-(Phosphonatooxy)Cyclohexyl Phosphate -> Orthophosphate + 1D-Myo-Inositol 4-Phosphate  (cytoplasm)
   Genes: Inpp1

13. 1D-myo-Inositol 4-phosphate phosphohydrolase, EC 3.1.3.25
   H2O + 1D-Myo-Inositol 4-Phosphate -> Orthophosphate + Myo-Inositol  (cytoplasm)
   Genes: Impa1 or Impa2

14. Phosphatidylinositol-3,4,5-trisphosphate 5-phosphatase
   H2O + 1-Phosphatidyl-1D-Myo-Inositol 3,4,5-Trisphosphate -> Orthophosphate + 1-Phosphatidyl-1D-Myo-Inositol 3,4-Bisphosphate  (cytoplasm)
   Genes: Inpp5b or Inpp5j or Inpp5d or Inppl1 or Synj2 or Inpp5e or Synj1 or Inpp5a

15. Phosphatidylinositol 3,4-bisphosphate 5-kinase
   ATP + 1-Phosphatidyl-1D-Myo-Inositol 3,4-Bisphosphate -> ADP + H+ + 1-Phosphatidyl-1D-Myo-Inositol 3,4,5-Trisphosphate  (cytoplasm)
   Genes: Pip5k1a or Pip5k1c or Pip5k1b

16. Phosphatidylinositol-3, 4, 5-Trisphosphate 3-Phosphatase
   H2O + 1-Phosphatidyl-1D-Myo-Inositol 3,4,5-Trisphosphate -> Orthophosphate + 1-Phosphatidyl-1D-Myo-Inositol 3,5-Bisphosphate  (cytoplasm)
   Genes: Tpte or Pten

17. HMR 6545
   H2O + 1-Phosphatidyl-1D-Myo-Inositol 3,5-Bisphosphate -> Orthophosphate + 1-Phosphatidyl-1D-Myo-Inositol 3-Phosphate  (cytoplasm)
   Genes: Mtmr7 or Phpt1 or Mtmr1 or Mtmr2 or Mtmr6 or Tns2 or Nt5dc3 or Fig4 or Plppr5 or Nt5c or Sgpp1 or Ctdspl2 or Ptprq or Dusp11 or Ptpdc1 or Plpp7 or Sgpp2 or Mtmr14 or Inppl1 or Pmpca or Inpp5f or Nt5m or Plpp6 or Sacm1l or Mdp1

18. Phosphatidylinositol 3-phosphate 4-kinase
   ATP + 1-Phosphatidyl-1D-Myo-Inositol 3-Phosphate -> ADP + H+ + 1-Phosphatidyl-1D-Myo-Inositol 3,4-Bisphosphate  (cytoplasm)
   Genes: Pi4k2a or Pi4ka or Pip5k1a or Pip5k1c or Pip5k1b or Pi4kb

19. 1-Phosphatidyl-1D-Myo-Inositol-3, 4-Bisphosphate 4-Phosphohydrolase
   H2O + 1-Phosphatidyl-1D-Myo-Inositol 3,4-Bisphosphate -> Orthophosphate + 1-Phosphatidyl-1D-Myo-Inositol 3-Phosphate  (cytoplasm)
   Genes: Inpp4a or Inpp4b

20. Phosphatidylinositol 3-phosphate 5-kinase
   ATP + 1-Phosphatidyl-1D-Myo-Inositol 3-Phosphate -> ADP + H+ + 1-Phosphatidyl-1D-Myo-Inositol 3,5-Bisphosphate  (cytoplasm)
   Genes: Pip5k1a or Pip5k1c or Pip5k1b

21. 1-Phosphatidylinositol-4-Phosphate 5-Kinase
   ATP + 1-Phosphatidyl-1D-Myo-Inositol 3,5-Bisphosphate -> ADP + H+ + 1-Phosphatidyl-1D-Myo-Inositol 3,4,5-Trisphosphate  (cytoplasm)
   Genes: Pip5k1b or Pip5k1a or Pip5kl1 or Pip5k1c

22. Phosphatidylinositol-3, 4, 5-Trisphosphate 3-Phosphatase
   H2O + 1-Phosphatidyl-1D-Myo-Inositol 3,4-Bisphosphate -> Orthophosphate + 1-Phosphatidyl-1D-Myo-Inositol 4-Phosphate  (cytoplasm)
   Genes: Tpte or Pten

23. Phosphatidylinositol 4-phosphate phospholipase C
   H2O + 1-Phosphatidyl-1D-Myo-Inositol 4-Phosphate -> H+ + Diglyceride + (1R,2R,3R,4R,5R,6S)-2,3,5,6-Tetrahydroxy-4-(Phosphonatooxy)Cyclohexyl Phosphate  (cytoplasm)
   Genes: Plcb1 or Plce1 or Plch2 or Plcd3 or Plcz1 or Plch1 or Plcl1 or Plcb3 or Plcd1 or Plcxd2 or Plcb4 or Plcg1 or Plcg2 or Plcb2 or Plcd4

24. Phosphatidylinositol 4-phosphate 3-kinase
   ATP + 1-Phosphatidyl-1D-Myo-Inositol 4-Phosphate -> ADP + H+ + 1-Phosphatidyl-1D-Myo-Inositol 3,4-Bisphosphate  (cytoplasm)
   Genes: (Pik3cb and Pik3r1) or (Pik3r2 and Pik3ca) or (Pik3cd and Pik3r2) or Pik3c2b or Pik3c2a or (Pik3cd and Pik3r3) or (Pik3cd and Pik3r1) or (Pik3cb and Pik3r3) or (Pik3r1 and Pik3ca) or Pik3c2g or (Pik3r2 and Pik3cb) or (Pik3r5 and Pik3cg) or (Pik3r1 and Pik3cd) or (Pik3ca and Pik3r3) or (Pik3ca and Pik3r1) or (Hcst and Pik3cg) or (Pik3r1 and Pik3cb)

25. Phosphatidylinositol 4,5-bisphosphate 3-kinase
   ATP + Phosphatidylinositol 4,5-Bisphosphate -> ADP + H+ + 1-Phosphatidyl-1D-Myo-Inositol 3,4,5-Trisphosphate  (cytoplasm)
   Genes: (Pik3cb and Pik3r1) or (Pik3cd and Pik3r3) or (Pik3r2 and Pik3ca) or (Pik3cd and Pik3r1) or (Pik3r2 and Pik3cb) or (Pik3r1 and Pik3ca) or (Hcst and Pik3cg) or (Pik3r5 and Pik3cg) or (Pik3r1 and Pik3cd) or (Pik3ca and Pik3r1) or (Pik3ca and Pik3r3) or (Pik3cb and Pik3r3) or (Pik3cd and Pik3r2) or (Pik3r1 and Pik3cb)

26. Phosphatidylinositol-4,5-bisphosphate 5-phosphatase
   H2O + Phosphatidylinositol 4,5-Bisphosphate -> Orthophosphate + 1-Phosphatidyl-1D-Myo-Inositol 4-Phosphate  (cytoplasm)
   Genes: Synj1 or Inpp5e or Ocrl or Synj2 or Inpp5b

27. Phosphatidylinositol 4,5-bisphosphate phospholipase C
   H2O + Phosphatidylinositol 4,5-Bisphosphate -> H+ + Diglyceride + 1D-Myo-Inositol 1,4,5-Trisphosphate  (cytoplasm)
   Genes: Plcb1 or Plcg2 or Plch2 or Plcd3 or Plcz1 or Plcd4 or Plcb2 or Plcg1 or Plce1 or Plcd1 or Plcb4 or Plcb3 or Plcl1 or Plcxd2 or Plch1

28. Phosphatidylinositol-5-phosphate 4-kinase
   ATP + 1-Phosphatidyl-1D-Myo-Inositol 5-Phosphate -> ADP + H+ + Phosphatidylinositol 4,5-Bisphosphate  (cytoplasm)
   Genes: Pi4ka or Pi4k2a or Pi4kb

29. Phosphatidylinositol 5-kinase
   ATP + 1-Phosphatidyl-1D-Myo-Inositol -> ADP + H+ + 1-Phosphatidyl-1D-Myo-Inositol 5-Phosphate  (cytoplasm)
   Genes: Pip5k1a or Pip5k1c or Pip5k1b

30. Phosphatidylinositol-3, 4, 5-Trisphosphate 3-Phosphatase
   H2O + 1-Phosphatidyl-1D-Myo-Inositol 5-Phosphate -> Orthophosphate + 1-Phosphatidyl-1D-Myo-Inositol  (cytoplasm)
   Genes: Tpte or Pten

31. Phosphatidylinositol phospholipase C
   H2O + 1-Phosphatidyl-1D-Myo-Inositol -> H+ + Diglyceride + 1D-Myo-Inositol 1-Phosphate  (cytoplasm)
   Genes: Plcb1 or Plcg2 or Plch1 or Plcd3 or Plcz1 or Plcd4 or Plch2 or Plcg1 or Plce1 or Plcxd2 or Plcb4 or Plcb3 or Plcl1 or Plcb2 or Plcd1

32. Myo-inositol 1-phosphatase, EC 3.1.3.25
   H2O + 1D-Myo-Inositol 1-Phosphate -> Orthophosphate + Myo-Inositol  (cytoplasm)
   Genes: Impa1 or Impa2 or Mtmr1 or Mtmr2

33. Phosphatidylinositol 3-kinase
   ATP + 1-Phosphatidyl-1D-Myo-Inositol -> ADP + H+ + 1-Phosphatidyl-1D-Myo-Inositol 3-Phosphate  (cytoplasm)
   Genes: (Pik3r1 and Pik3cb) or (Pik3r5 and Pik3cg) or (Pik3ca and Pik3r1) or (Pik3cd and Pik3r1) or Pik3c2b or Pik3c2a or (Pik3cd and Pik3r2) or (Pik3r1 and Pik3cd) or (Pik3r2 and Pik3cb) or Pik3c2g or (Pik3ca and Pik3r3) or (Pik3cb and Pik3r1) or (Hcst and Pik3cg) or (Pik3cb and Pik3r3) or (Pik3r2 and Pik3ca) or Pik3c3 or (Pik3cd and Pik3r3) or (Pik3r1 and Pik3ca)

34. Phosphatidylinositol-5-phosphate 3-kinase
   ATP + 1-Phosphatidyl-1D-Myo-Inositol 5-Phosphate -> ADP + H+ + 1-Phosphatidyl-1D-Myo-Inositol 3,5-Bisphosphate  (cytoplasm)
   Genes: (Pik3r1 and Pik3cb) or (Pik3r5 and Pik3cg) or (Pik3r1 and Pik3ca) or (Pik3cd and Pik3r1) or Pik3c2b or Pik3c2a or (Pik3cd and Pik3r2) or (Pik3r1 and Pik3cd) or (Pik3r2 and Pik3cb) or (Pik3ca and Pik3r1) or Pik3c2g or (Pik3ca and Pik3r3) or (Pik3cb and Pik3r1) or (Hcst and Pik3cg) or (Pik3cb and Pik3r3) or (Pik3r2 and Pik3ca) or Pik3c3 or (Pik3cd and Pik3r3)

35. 5 diphosphoinositol 1 2 3 4 6 pentakisphosphate diphosphohydrolase, EC 3.6.1.52
   H2O + 5-Diphosphoinositol Pentakisphosphate -> H+ + Orthophosphate + Myo-Inositol Hexakisphosphate  (cytoplasm)
   Genes: Ip6k3 or Ip6k1

36. 5 diphosphoinositol 1 2 3 4 6 pentakisphosphate synthase, EC 2.7.4.21
   ATP + Myo-Inositol Hexakisphosphate -> ADP + 5-Diphosphoinositol Pentakisphosphate  (cytoplasm)
   Genes: Ip6k2 or Ppip5k2 or Ip6k3 or Ppip5k1 or Ip6k1

37. Phosphatidylinositol-3, 4, 5-Trisphosphate 3-Phosphatase
   H2O + 1-Phosphatidyl-1D-Myo-Inositol 5-Phosphate -> Orthophosphate + 1-Phosphatidyl-1D-Myo-Inositol  (Golgi)
   Genes: Tpte or Pten

38. 1-Phosphatidylinositol-4-Phosphate 5-Kinase
   ATP + 1-Phosphatidyl-1D-Myo-Inositol -> H+ + ADP + 1-Phosphatidyl-1D-Myo-Inositol 5-Phosphate  (Golgi)
   Genes: Pip5k1b or Pip5k1a or Pip5kl1 or Pip5k1c

Subsystem: Inositol phosphate metabolism